Pyrimidine metabolism in Pseudomonas fluorescens
Subsystem of Pseudomonas_fluorescens_SBW25_SEED_model (auz107/DS_Lab), a genome-scale metabolic model of Pseudomonas fluorescens. It holds 44 reactions and 43 genes.
The model file names no subsystems; reactions are grouped by the subsystem or pathway that their identifiers have in BiGG, VMH, KEGG or MetaCyc, so a group may be only a fragment of its pathway.

1. 5,6-Dihydrouracil:NADP+ oxidoreductase (rxn00720_c0), EC 1.3.1.2
   NADP + Hydrouracil <-> Uracil + H+ + NADPH  (cytosol_0)
   Genes: kb|g.392.peg.3508

2. UMP:pyrophosphate phosphoribosyltransferase (rxn00711_c0), EC 2.4.2.9
   Uracil + PRPP -> UMP + PPi  (cytosol_0)
   Genes: (kb|g.392.peg.55 or kb|g.392.peg.5207) and kb|g.392.peg.5207

3. Uridine 5'-monophosphate phosphohydrolase (rxn00708_c0), EC 3.1.3.5
   UMP + H2O -> Uridine + H+ + Phosphate  (cytosol_0)
   Genes: kb|g.392.peg.1185

4. ATP:nucleoside-phosphate phosphotransferase (rxn00119_c0), EC 2.7.4.14
   UMP + ATP -> UDP + ADP  (cytosol_0)
   Genes: unknown gene

5. Uracil hydro-lyase (adding D-ribose 5-phosphate) (rxn00776_c0), EC 4.2.1.70
   Uracil + ribose-5-phosphate -> H2O + Pseudouridine 5'-phosphate  (cytosol_0)
   Genes: ((kb|g.392.peg.3206 or kb|g.392.peg.177) and kb|g.392.peg.4207) or (kb|g.392.peg.702 and kb|g.392.peg.3765 and kb|g.392.peg.5731 and kb|g.392.peg.374 and kb|g.392.peg.4641 and kb|g.392.peg.4752)

6. deoxyuridine:orthophosphate 2-deoxy-D-ribosyltransferase (rxn01799_c0), EC 2.4.2.4
   Deoxyuridine + H+ + Phosphate <-> Uracil + deoxyribose-1-phosphate  (cytosol_0)
   Genes: kb|g.392.peg.5455

7. Thymidine:orthophosphate deoxyribosyltransferase (rxn01146_c0), EC 2.4.2.4
   H+ + Thymidine + Phosphate <-> Thymine + deoxyribose-1-phosphate  (cytosol_0)
   Genes: kb|g.392.peg.604

8. 5,6-Dihydrothymine:NADP+ oxidoreductase (rxn01028_c0), EC 1.3.1.2
   Dihydrothymine + NADP <-> Thymine + H+ + NADPH  (cytosol_0)
   Genes: kb|g.392.peg.3508

9. Cytosine aminohydrolase (rxn00717_c0), EC 3.5.4.1
   Cytosine + H+ + H2O -> Uracil + NH3  (cytosol_0)
   Genes: kb|g.392.peg.1312

10. ATP:nucleoside-diphosphate phosphatransferase (rxn00117_c0), EC 2.7.4.6
   ATP + UDP <-> UTP + ADP  (cytosol_0)
   Genes: kb|g.392.peg.4505

11. UTP:ammonia ligase(ADP-forming) (rxn00410_c0), EC 6.3.4.2
   ATP + NH3 + UTP <-> 2 H+ + Phosphate + ADP + CTP  (cytosol_0)
   Genes: kb|g.392.peg.4659 or kb|g.392.peg.162

12. ATP:nucleoside-diphosphate phosphatransferase (rxn00409_c0), EC 2.7.4.6
   ATP + CDP <-> ADP + CTP  (cytosol_0)
   Genes: kb|g.392.peg.4505

13. CTP aminohydrolase (rxn00407_c0), EC 3.5.4.13
   H+ + H2O + CTP -> NH3 + UTP  (cytosol_0)
   Genes: kb|g.392.peg.307

14. UTP:ammonia ligase(ADP-forming) (rxn00412_c0), EC 6.3.4.2
   ATP + H2O + UTP + L-Glutamine -> 2 H+ + Phosphate + L-Glutamate + ADP + CTP  (cytosol_0)
   Genes: kb|g.392.peg.4659 or kb|g.392.peg.162

15. 5,6-Dihydrouracil amidohydrolase (rxn01626_c0), EC 3.5.2.2
   H2O + Hydrouracil -> H+ + 3-Ureidopropanoate  (cytosol_0)
   Genes: kb|g.392.peg.3470

16. N-Carbamoyl-beta-alanine amidohydrolase (rxn00654_c0), EC 3.5.1.6
   2 H+ + H2O + 3-Ureidopropanoate -> beta-Alanine + NH3 + CO2  (cytosol_0)
   Genes: kb|g.392.peg.3395

17. P1,P4-Bis(5'-nucleosyl)-tetraphosphate nucleotidohydrolase (rxn00714_c0), EC 3.6.1.17
   H2O + UppppU -> UMP + UTP  (cytosol_0)
   Genes: kb|g.392.peg.5733

18. ATP:CMP phosphotransferase (rxn01219_c0), EC 2.7.4.14
   ATP + dCMP <-> dCDP + ADP  (cytosol_0)
   Genes: kb|g.392.peg.579

19. ATP:nucleoside-diphosphate phosphatransferase (rxn01673_c0), EC 2.7.4.6
   ATP + dCDP <-> dCTP + ADP  (cytosol_0)
   Genes: kb|g.392.peg.4505

20. dCTP aminohydrolase (rxn01672_c0), EC 3.5.4.13
   H+ + H2O + dCTP <-> dUTP + NH3  (cytosol_0)
   Genes: kb|g.392.peg.307

21. ATP:nucleoside-diphosphate phosphatransferase (rxn01678_c0), EC 2.7.4.6
   ATP + dUDP <-> dUTP + ADP  (cytosol_0)
   Genes: kb|g.392.peg.4505

22. dUTP nucleotidohydrolase (rxn01519_c0), EC 3.6.1.23
   dUTP + H2O <-> PPi + dUMP  (cytosol_0)
   Genes: kb|g.392.peg.5402

23. 5,10-Methylenetetrahydrofolate:dUMP C-methyltransferase (rxn01520_c0), EC 2.1.1.45
   dUMP + 5-10-Methylenetetrahydrofolate -> Dihydrofolate + dTMP  (cytosol_0)
   Genes: kb|g.392.peg.5007

24. ATP:dTMP phosphotransferase (rxn01513_c0), EC 2.7.4.9
   ATP + dTMP <-> dTDP + ADP  (cytosol_0)
   Genes: kb|g.392.peg.4031

25. ATP:nucleoside-diphosphate phosphatransferase (rxn01512_c0), EC 2.7.4.6
   ATP + dTDP <-> TTP + ADP  (cytosol_0)
   Genes: kb|g.392.peg.4505

26. Thymidylate 5'-phosphohydrolase (rxn01145_c0), EC 3.1.3.5
   H2O + dTMP -> H+ + Thymidine + Phosphate  (cytosol_0)
   Genes: kb|g.392.peg.1185

27. 5'-nucleotidase (dUMP) (rxn01521_c0), EC 3.1.3.5
   H2O + dUMP <-> Deoxyuridine + H+ + Phosphate  (cytosol_0)
   Genes: kb|g.392.peg.1185 or kb|g.392.peg.943

28. (S)-Dihydroorotate:oxygen oxidoreductase (rxn01360_c0), EC 1.3.99.11
   S-Dihydroorotate + O2 -> Orotate + H2O2  (cytosol_0)
   Genes: kb|g.392.peg.4891

29. Orotidine-5'-phosphate:pyrophosphate phosphoribosyltransferase (rxn01362_c0), EC 2.4.2.10
   Orotate + PRPP -> PPi + Orotidylic acid  (cytosol_0)
   Genes: kb|g.392.peg.5872

30. Orotidine-5'-phosphate carboxy-lyase (rxn00710_c0), EC 4.1.1.23
   H+ + Orotidylic acid -> UMP + CO2  (cytosol_0)
   Genes: kb|g.392.peg.1738

31. Cytidine-5'-monophosphate phosphohydrolase (rxn00363_c0), EC 3.1.3.5
   H2O + CMP -> Cytidine + H+ + Phosphate  (cytosol_0)
   Genes: kb|g.392.peg.1185

32. ITP:cytidine 5'-phosphotransferase (rxn00707_c0), EC 2.7.1.48
   Cytidine + ITP <-> IDP + CMP  (cytosol_0)
   Genes: kb|g.392.peg.579

33. ATP:CMP phosphotransferase (rxn00364_c0), EC 2.7.4.14
   ATP + CMP <-> CDP + ADP  (cytosol_0)
   Genes: kb|g.392.peg.579

34. 2'-Deoxycytidine diphosphate:oxidized-thioredoxin 2'-oxidoreductase (rxn06076_c0), EC 1.17.4.1
   CDP + trdrd -> trdox + H2O + dCDP  (cytosol_0)
   Genes: (kb|g.392.peg.2019 or kb|g.392.peg.4988) or kb|g.392.peg.4547

35. TRDR (rxn05289_c0), EC 1.8.1.9
   trdox + H+ + NADPH <-> NADP + trdrd  (cytosol_0)
   Genes: kb|g.392.peg.4411 or kb|g.392.peg.58 or kb|g.392.peg.3216

36. 2'-Deoxyuridine 5'-diphosphate:oxidized-thioredoxin (rxn06075_c0), EC 1.17.4.1
   UDP + trdrd -> trdox + H2O + dUDP  (cytosol_0)
   Genes: (kb|g.392.peg.2019 or kb|g.392.peg.4988) or kb|g.392.peg.4547

37. 5-Methylcytosine aminohydrolase (rxn01025_c0), EC 3.5.4.1
   H+ + 5-Methylcytosine + H2O -> Thymine + NH3  (cytosol_0)
   Genes: kb|g.392.peg.1312

38. 2'-Deoxycytidine 5'-monophosphate phosphohydrolase (rxn01218_c0), EC 3.1.3.5
   dCMP + H2O -> H+ + Phosphate + Deoxycytidine  (cytosol_0)
   Genes: kb|g.392.peg.1185

39. (S)-Dihydroorotate amidohydrolase (rxn01465_c0), EC 3.5.2.3
   H2O + S-Dihydroorotate <-> H+ + N-Carbamoyl-L-aspartate  (cytosol_0)
   Genes: kb|g.392.peg.5329 or kb|g.392.peg.5885 or kb|g.392.peg.1

40. Carbon-dioxide:L-glutamine amido-ligase (ADP-forming, (rxn00414_c0), EC 6.3.5.5
   2 ATP + H2O + L-Glutamine + H2CO3 -> H+ + Phosphate + Carbamoylphosphate + L-Glutamate + 2 ADP  (cytosol_0)
   Genes: kb|g.392.peg.4156 and kb|g.392.peg.4048

41. Carbamoyl-phosphate:L-aspartate carbamoyltransferase (rxn01018_c0), EC 2.1.3.2
   L-Aspartate + Carbamoylphosphate -> 2 H+ + Phosphate + N-Carbamoyl-L-aspartate  (cytosol_0)
   Genes: kb|g.392.peg.5458

42. 5,6-Dihydrothymine amidohydrolase (rxn02190_c0), EC 3.5.2.2
   Dihydrothymine + H2O -> H+ + 3-Ureidoisobutyrate  (cytosol_0)
   Genes: kb|g.392.peg.3470

43. 3-Ureidoisobutyrate amidohydrolase (rxn03188_c0), EC 3.5.1.6
   2 H+ + H2O + 3-Ureidoisobutyrate -> 3-Aminoisobutanoate + NH3 + CO2  (cytosol_0)
   Genes: kb|g.392.peg.3395

44. Cytidine ribohydrolase (rxn01541_c0), EC 3.2.2.8
   Cytosine + D-Ribose -> Cytidine + H2O  (cytosol_0)
   Genes: unknown gene

Genes: kb|g.392.peg.4505, kb|g.392.peg.5458, kb|g.392.peg.3508, kb|g.392.peg.1738, kb|g.392.peg.1312, kb|g.392.peg.3470, kb|g.392.peg.5733, kb|g.392.peg.5402, kb|g.392.peg.579, kb|g.392.peg.4659, kb|g.392.peg.162, kb|g.392.peg.55, kb|g.392.peg.5207, kb|g.392.peg.3206, kb|g.392.peg.177, kb|g.392.peg.4207, kb|g.392.peg.702, kb|g.392.peg.3765, kb|g.392.peg.5731, kb|g.392.peg.374, kb|g.392.peg.4641, kb|g.392.peg.4752, kb|g.392.peg.4891, kb|g.392.peg.1185, kb|g.392.peg.4031, kb|g.392.peg.5007, kb|g.392.peg.5329, kb|g.392.peg.5885, kb|g.392.peg.1, kb|g.392.peg.2019, kb|g.392.peg.4988, kb|g.392.peg.4547, kb|g.392.peg.604, kb|g.392.peg.307, kb|g.392.peg.3395, kb|g.392.peg.943, kb|g.392.peg.4156, kb|g.392.peg.4048, kb|g.392.peg.4411, kb|g.392.peg.58, kb|g.392.peg.3216, kb|g.392.peg.5872, kb|g.392.peg.5455